Parabacteroides distasonis ATCC 8503 (medlocklab/iterative_pfba): Glycolysis / Gluconeogenesis
Organism: Parabacteroides distasonis ATCC 8503
18 reactions and 22 genes.
The model file names no subsystems; reactions are grouped by the subsystem or pathway that their identifiers have in BiGG, VMH, KEGG or MetaCyc, so a group may be only a fragment of its pathway.

reaction | equation | compartment | EC | gene rule | PMID
ATP:oxaloacetate carboxy-lyase (transphosphorylating;phosphoenolpyruvate-forming) | ATP + Oxaloacetate → ADP + CO2 + Phosphoenolpyruvate | cytosol | 4.1.1.49 | 435591_._13_._peg_._2773 | -
ITP:oxaloacetate carboxy-lyase (adding ITP; phosphoenolpyruvate-forming) | Oxaloacetate + ITP ⇌ CO2 + Phosphoenolpyruvate + IDP | cytosol | 4.1.1.32 | 435591_._13_._peg_._682 | -
ATP:pyruvate 2-O-phosphotransferase | ATP + Pyruvate ⇌ ADP + Phosphoenolpyruvate + H+ | cytosol | 2.7.1.40 | 435591_._13_._peg_._3263 | -
2-phospho-D-glycerate hydro-lyase (phosphoenolpyruvate-forming) | 2-Phospho-D-glycerate ⇌ H2O + Phosphoenolpyruvate | cytosol | 4.2.1.11 | 435591_._13_._peg_._2335 or 435591_._13_._peg_._3355 or 435591_._13_._peg_._1122 | -
D-Glyceraldehyde-3-phosphate:NAD+ oxidoreductase(phosphorylating) | NAD + Phosphate + Glyceraldehyde3-phosphate ⇌ NADH + H+ + 1,3-Bisphospho-D-glycerate | cytosol | 1.2.1.12, 1.2.1.59 | 435591_._13_._peg_._279 | -
ATP:3-phospho-D-glycerate 1-phosphotransferase | ATP + 3-Phosphoglycerate ⇌ ADP + 1,3-Bisphospho-D-glycerate | cytosol | 2.7.2.3 | 435591_._13_._peg_._659 | -
3-phospho-D-glycerate 1,2-phosphomutase | H+ + 1,3-Bisphospho-D-glycerate ⇌ DPG | cytosol | 5.4.2.1, 5.4.2.4 | 435591_._13_._peg_._1683 | -
GTP:oxaloacetate carboxy-lyase (adding GTP;phosphoenolpyruvate-forming) | Oxaloacetate + GTP → CO2 + GDP + Phosphoenolpyruvate | cytosol | 4.1.1.32 | 435591_._13_._peg_._682 | -
D-glyceraldehyde-3-phosphate aldose-ketose-isomerase | Glyceraldehyde3-phosphate ⇌ Glycerone-phosphate | cytosol | 5.3.1.1 | 435591_._13_._peg_._2672 | -
acetyl-CoA:enzyme N6-(dihydrolipoyl)lysine S-acetyltransferase | Acetyl-CoA + Dihydrolipoamide ⇌ CoA + S-Acetyldihydrolipoamide | cytosol | 2.3.1.12 | 435591_._13_._peg_._672 | -
D-Glucose-1-phosphate:D-glucose-1-phosphate 6-phosphotransferase | 2 H+ + 2 Glucose-1-phosphate ⇌ D-Glucose + alpha-D-glucose-1,6-biphosphate | cytosol | 2.7.1.41 | 435591_._13_._peg_._3148 | -
D-glucose 1-epimerase | D-Glucose ⇌ beta-D-Glucose | cytosol | 5.1.3.3 | 435591_._13_._peg_._1654 or 435591_._13_._peg_._3706 | -
ATP:beta-D-glucose 6-phosphotransferase | ATP + beta-D-Glucose ⇌ ADP + H+ + beta-D-Glucose 6-phosphate | cytosol | 2.7.1.1, 2.7.1.2 | 435591_._13_._peg_._1231 | -
beta-D-Glucose 6-phosphate ketol-isomerase | beta-D-Glucose 6-phosphate ⇌ D-fructose-6-phosphate | cytosol | 5.3.1.9 | 435591_._13_._peg_._140 | -
alpha-D-Glucose 6-phosphate ketol-isomerase | D-glucose-6-phosphate ⇌ beta-D-Glucose 6-phosphate | cytosol | 5.1.3.15, 5.3.1.9 | 435591_._13_._peg_._140 | -
2-Phospho-D-glycerate 2,3-phosphomutase | 2-Phospho-D-glycerate ⇌ 3-Phosphoglycerate | cytosol | 5.4.2.1, 5.4.2.11, 5.4.2.12 | 435591_._13_._peg_._581 or 435591_._13_._peg_._2633 | -
pyruvate:thiamin diphosphate acetaldehydetransferase (decarboxylating) | Pyruvate + TPP + H+ → CO2 + 2-Hydroxyethyl-ThPP | cytosol | 1.2.4.1, 2.2.1.6, 4.1.1.1 | 435591_._13_._peg_._2055 and 435591_._13_._peg_._2056 | -
alpha-D-Glucose 1-phosphate 1,6-phosphomutase | Glucose-1-phosphate ⇌ D-glucose-6-phosphate | cytosol | 5.4.2.2, 5.4.2.5 | 435591_._13_._peg_._2082 or 435591_._13_._peg_._137 | -

Genes: 435591_._13_._peg_._2773, 435591_._13_._peg_._682, 435591_._13_._peg_._3263, 435591_._13_._peg_._279, 435591_._13_._peg_._140, 435591_._13_._peg_._2672, 435591_._13_._peg_._672, 435591_._13_._peg_._1231, 435591_._13_._peg_._3148, 435591_._13_._peg_._659, 435591_._13_._peg_._581, 435591_._13_._peg_._2633, 435591_._13_._peg_._2055, 435591_._13_._peg_._2056, 435591_._13_._peg_._2335, 435591_._13_._peg_._3355, 435591_._13_._peg_._1122, 435591_._13_._peg_._1683, 435591_._13_._peg_._2082, 435591_._13_._peg_._137, 435591_._13_._peg_._1654, 435591_._13_._peg_._3706